One subsystem of Lactobacillus plantarum subsp. plantarum ST-III (Tjmoutinho/Lactobacillus), a genome-scale metabolic model of Lactiplantibacillus plantarum subsp. plantarum: 4 reactions and 3 genes.
The model file names no subsystems; reactions are grouped by the subsystem or pathway that their identifiers have in BiGG, VMH, KEGG or MetaCyc, so a group may be only a fragment of its pathway.

reaction | equation | compartment | EC | gene rule | PMID
rxn04779 | H2O + H+ + Cyromazine <=> NH3 + N-Cyclopropylammeline | cytosol | 3.5.4.- | 889932_._4_._peg_._1794 | -
rxn04780 | H2O + H+ + N-Cyclopropylammeline <=> NH3 + N-Cyclopropylammelide | cytosol | 3.5.4.- | 889932_._4_._peg_._1794 | -
rxn04781 | H2O + H+ + N-Cyclopropylammelide <=> Cyanuric acid + Cyclopropylamine | cytosol | 3.5.4.- | 889932_._4_._peg_._1794 | -
biuret amidohydrolase | H2O + Biuret <=> NH3 + Allophanate | cytosol | 3.5.1.84 | 889932_._4_._peg_._1814 or 889932_._4_._peg_._2459 | -

Genes: 889932_._4_._peg_._1794, 889932_._4_._peg_._1814, 889932_._4_._peg_._2459

Subsystem: Atrazine degradation